One subsystem of AGORA2 Staphylococcus aureus M0216, a genome-scale metabolic model of Staphylococcus aureus M0216, version 2.01: 67 reactions and 30 genes.

reaction | equation | compartment | EC | gene rule | PMID
2,3-Cyclic UMP 3-nucleotidohydrolase | 2,3-cyclic UMP(1-) + H2O => 3-UMP(2-) + H+ | cytosol | 3.1.4.16 | UGG_RS06455 or UGG_RS15670 | -
2,3-Cyclic CMP 3-nucleotidohydrolase | 2,3-Cyclic CMP + H2O => 3-cmp + H+ | cytosol | 3.1.4.16 | UGG_RS06455 or UGG_RS15670 | -
2,3-Cyclic AMP 3-nucleotidohydrolase | 2,3-Cyclic AMP + H2O => 3-AMP(2-) + H+ | cytosol | 3.1.4.16 | UGG_RS06455 or UGG_RS15670 | -
2,3-Cyclic GMP 3-nucleotidohydrolase | 2,3-Cyclic GMP + H2O => 3-GMP + H+ | cytosol | 3.1.4.16 | UGG_RS06455 or UGG_RS15670 | -
Adenylate Kinase | AMP + ATP <=> 2 ADP | cytosol | 2.7.4.3 | 1158516.3.1709_17.peg | -
adenylate kinase (Inorganic triphosphate) | AMP + triphosphate(5-) <=> ADP + Diphosphate | cytosol | 2.7.4.3 | UGG_RS12625 | -
Adentylate Kinase (GTP) | AMP + GTP <=> ADP + GDP | cytosol | 2.7.4.10, 2.7.4.4 | 1158516.3.1709_17.peg | -
Adenylate Cyclase | ATP => 3,5-cyclic AMP(1-) + Diphosphate | cytosol | 4.6.1.1 | UGG_RS06355 or UGG_RS06355 | -
ADPribose Diphosphatase | ADPribose + H2O => AMP + 2 H+ + alpha-D-Ribose 5-phosphate | cytosol | 3.6.1.13 | UGG_RS08800 | -
3, 5-Bisphosphate Nucleotidase | H2O + adenosine 3,5-bismonophosphate(4-) => AMP + phosphate | cytosol | 3.1.3.7, 3.1.3.97 | - | -
ATPcytidine 5-Phosphotransferase | ATP + Cytidine => ADP + CMP + H+ | cytosol | 2.7.1.213, 2.7.1.48 | UGG_RS09350 | -
cytidine kinase (GTP) | Cytidine + GTP => CMP + GDP + H+ | cytosol | 2.7.1.213, 2.7.1.48 | UGG_RS09350 | -
Cytidylate Kinase (CMP) | ATP + CMP <=> ADP + CDP | cytosol | 2.7.4.14, 2.7.4.25 | UGG_RS08690 | -
adenylate kinase (CTP) | AMP + CTP <=> ADP + CDP | cytosol | - | 1158516.3.1709_17.peg | -
Nucleoside-Diphosphate Kinase (ATP:CDP) | ATP + CDP <=> ADP + CTP | cytosol | 2.7.4.6 | UGG_RS08650 | -
ribonucleoside-triphosphate reductase (CTP) | CTP + Reduced thioredoxin => dCTP + H2O + Oxidized thioredoxin | cytosol | 1.17.4.2 | UGG_RS14520 | -
adenylate kinase (dCTP) | AMP + dCTP <=> ADP + dCDP | cytosol | - | 1158516.3.1709_17.peg | -
Cytidylate Kinase (dCMP) | ATP + dCMP <=> ADP + dCDP | cytosol | 2.7.4.13, 2.7.4.14, 2.7.4.25 | UGG_RS08690 | -
Nucleoside-Diphosphate Kinase (ATP:dCDP) | ATP + dCDP <=> ADP + dCTP | cytosol | 2.7.4.6 | UGG_RS08650 | -
Ribonucleoside-Diphosphate Reductase (CDP) | CDP + Reduced thioredoxin => dCDP + H2O + Oxidized thioredoxin | cytosol | 1.17.4.1 | UGG_RS05085 and UGG_RS05080 and UGG_RS05090 | -
Deoxyuridine Kinase (ATP:Deoxyuridine) | ATP + Deoxyuridine => ADP + dUMP + H+ | cytosol | 2.7.1.145, 2.7.1.21 | UGG_RS12095 | -
Thymidylate Synthase | dUMP + 5,10-Methylenetetrahydrofolate => 7,8-Dihydrofolate + dTMP | cytosol | 2.1.1.45 | 1158516.3.895_20.peg | -
DTMP Kinase | ATP + dTMP => ADP + dTDP | cytosol | 2.7.4.12, 2.7.4.13, 2.7.4.9 | UGG_RS17190 | -
adenylate kinase (dTTP) | AMP + dTTP <=> ADP + dTDP | cytosol | - | 1158516.3.1709_17.peg | -
Nucleoside-Diphosphate Kinase (ATP:dTDP) | ATP + dTDP <=> ADP + dTTP | cytosol | 2.7.4.6 | UGG_RS08650 | -
Deoxyuridine Phosphorylase | Deoxyuridine + phosphate <=> 2-Deoxy-D-ribose 1-phosphate + uracil | cytosol | 2.4.2.1, 2.4.2.2, 2.4.2.3, 2.4.2.4 | (UGG_RS15625 or UGG_RS12190) or UGG_RS12180 | -
Inosine hydrolase | H2O + Inosine => Hypoxanthine + D-ribose | cytosol | 3.2.2.8 | UGG_RS16150 | -
Nucleoside-Diphosphate Kinase (ATP:GDP) | ATP + GDP <=> ADP + GTP | cytosol | 2.7.4.6 | UGG_RS08650 | -
Nucleoside-Diphosphate Kinase (ATP:UDP) | ATP + UDP <=> ADP + UTP | cytosol | 2.7.4.6 | 1158516.3.937_16.peg | -
CTP Synthase (NH3) | ATP + Ammonium + UTP => ADP + CTP + 2 H+ + phosphate | cytosol | 6.3.4.2 | UGG_RS12135 | -
UTPcytidine 5-phosphotransferase | Cytidine + UTP => CMP + H+ + UDP | cytosol | 2.7.1.48 | UGG_RS09350 | -
ribonucleoside-triphosphate reductase (UTP) | Reduced thioredoxin + UTP => dUTP + H2O + Oxidized thioredoxin | cytosol | 1.17.4.2 | UGG_RS14520 | -
adenylate kinase (dUTP) | AMP + dUTP <=> ADP + dUDP | cytosol | - | 1158516.3.1709_17.peg | -
Nucleoside-Diphosphate Kinase (ATP:dUDP) | ATP + dUDP <=> ADP + dUTP | cytosol | 2.7.4.6 | UGG_RS08650 | -
Uridine triphosphate:AMP phosphotransferase | AMP + UTP <=> ADP + UDP | cytosol | 2.7.4.10 | 1158516.3.1709_17.peg | -
5-Nucleotidase (AMP) | AMP + H2O => Adenosine + phosphate | cytosol | 3.1.3.5 | UGG_RS15120 | -
Purine-Nucleoside Phosphorylase (Adenosine) | Adenosine + phosphate <=> Adenine + alpha-D-Ribose 1-phosphate | cytosol | 2.4.2.1 | UGG_RS12190 or UGG_RS15625 | -
Purine-Nucleoside Phosphorylase (Xanthosine) | phosphate + xanthosine <=> alpha-D-Ribose 1-phosphate + Xanthine | cytosol | 2.4.2.-, 2.4.2.1 | UGG_RS12190 or UGG_RS15625 | -
Ribonucleoside-Diphosphate Reductase (ADP) | ADP + Reduced thioredoxin => dADP + H2O + Oxidized thioredoxin | cytosol | 1.17.4.1 | UGG_RS05085 and UGG_RS05080 and UGG_RS05090 | -
adenylate kinase (dATP) | AMP + dATP <=> ADP + dADP | cytosol | - | 1158516.3.1709_17.peg | -
guanylate kinase (GMPdATP) | dATP + GMP <=> dADP + GDP | cytosol | 2.7.4.8 | UGG_RS07370 | -
Nucleoside-Diphosphate Kinase (ATP:dADP) | ATP + dADP <=> ADP + dATP | cytosol | 2.7.4.6 | UGG_RS08650 | -
ATP:AMP Phosphotransferase Ec:2.7.4.11 | ATP + dAMP(2-) <=> ADP + dADP | cytosol | 2.7.4.11 | UGG_RS12625 | -
Ribonucleoside-Diphosphate Reductase (GDP) | GDP + Reduced thioredoxin => dGDP + H2O + Oxidized thioredoxin | cytosol | 1.17.4.1 | UGG_RS05085 and UGG_RS05090 and UGG_RS05080 | -
adenylate kinase (dGTP) | AMP + dGTP <=> ADP + dGDP | cytosol | - | 1158516.3.1709_17.peg | -
Deoxyguanylate Kinase (dGMP:ATP) | ATP + dGMP <=> ADP + dGDP | cytosol | 2.7.4.12, 2.7.4.13, 2.7.4.8 | UGG_RS07370 | -
Nucleoside-Diphosphate Kinase (ATP:dGDP) | ATP + dGDP <=> ADP + dGTP | cytosol | 2.7.4.6 | UGG_RS08650 | -
Ribonucleoside-Diphosphate Reductase (UDP) | Reduced thioredoxin + UDP => dUDP + H2O + Oxidized thioredoxin | cytosol | 1.17.4.1 | UGG_RS05090 and UGG_RS05080 and UGG_RS05085 | -
ribonucleoside-triphosphate reductase (ATP) | ATP + Reduced thioredoxin => dATP + H2O + Oxidized thioredoxin | cytosol | 1.17.4.2 | UGG_RS14520 | -
ribonucleoside-triphosphate reductase (GTP) | GTP + Reduced thioredoxin => dGTP + H2O + Oxidized thioredoxin | cytosol | 1.17.4.2 | UGG_RS14520 | -
Thymidine Kinase (ATP:Thymidine) | ATP + Thymidine => ADP + dTMP + H+ | cytosol | 2.7.1.145, 2.7.1.21 | UGG_RS12095 | -
uridylate kinase (UMP) | ATP + UMP => ADP + UDP | cytosol | 2.7.4.22 | - | -
Adenylosuccinate Synthase | L-aspartate + GTP + IMP => N6-(1,2-Dicarboxyethyl)-AMP + GDP + 2 H+ + phosphate | cytosol | 6.3.4.4 | 1158516.3.2205.peg | -
ITPcytidine 5-phosphotransferase | Cytidine + ITP(3-) => CMP + H+ + IDP(3-) | cytosol | 2.7.4.14 | UGG_RS08690 | -
Nucleoside-Diphosphate Kinase (ATP:IDP) | ATP + IDP(3-) <=> ADP + ITP(3-) | cytosol | 2.7.4.6 | UGG_RS08650 | -
Deoxyadenosine Kinase | ATP + 2-deoxyadenosine => ADP + dAMP(2-) + H+ | cytosol | 2.7.1.145, 2.7.1.74, 2.7.1.76 | (UGG_RS04240 or UGG_RS04235) and (UGG_RS04240 or UGG_RS04235) | -
5-Nucleotidase (dAMP) | dAMP(2-) + H2O => 2-deoxyadenosine + phosphate | cytosol | 3.1.3.5, 3.1.3.89 | UGG_RS15120 | -
Guanylate Kinase (GMP:ATP) | ATP + GMP <=> ADP + GDP | cytosol | 2.7.4.8 | UGG_RS07370 | -
GMP Reductase | GMP + 2 H+ + NADPH => IMP + NADP+ + Ammonium | cytosol | 1.7.1.7 | 1158516.3.807.peg | -
IMP Dehydrogenase | H2O + IMP + NAD+ => H+ + NADH + Xanthosine 5-phosphate | cytosol | 1.1.1.205 | 1158516.3.2564_21.peg | -
GMP Synthase | ATP + L-glutamine + H2O + Xanthosine 5-phosphate => AMP + L-glutamate + GMP + 2 H+ + Diphosphate | cytosol | 6.3.5.2 | 1158516.3.2563_17.peg | -
5-Nucleotidase (GMP) | GMP + H2O => Guanosine + phosphate | cytosol | 3.1.3.5 | UGG_RS15120 | -
Guanosine ribohydrolase | Guanosine + H2O => Guanine + D-ribose | cytosol | 3.2.2.1 | UGG_RS16150 | -
5-Nucleotidase (XMP) | H2O + Xanthosine 5-phosphate => phosphate + xanthosine | cytosol | 3.1.3.5 | UGG_RS15120 | -
Xanthosine hydrolase | H2O + xanthosine => D-ribose + Xanthine | cytosol | 3.2.2.8 | UGG_RS16150 | -
5-Nucleotidase (dGMP) | dGMP + H2O => Deoxyguanosine + phosphate | cytosol | 3.1.3.5, 3.1.3.89 | UGG_RS15120 | -
ATP:Deoxyguanosine 5-Phosphotransferase | ATP + Deoxyguanosine => ADP + dGMP + H+ | cytosol | 2.7.1.113 | (UGG_RS04240 or UGG_RS04235) and (UGG_RS04240 or UGG_RS04235) | -

Subsystem: Nucleotide interconversion